39778.224 (emmamglass/Bacterial_Pathogens_GENRE_Database), a genome-scale metabolic model of Veillonella dispar: subsystems with one or two reactions
The model file names no subsystems; reactions are grouped by the subsystem or pathway that their identifiers have in BiGG, VMH, KEGG or MetaCyc, so a group may be only a fragment of its pathway.
The model names genes by KEGG entries, such as pit:PIN17_A0659. These are probably homologs, not this organism's own genes.

Phosphonate and phosphinate metabolism
1. CTP:choline-phosphate cytidylyltransferase (rxn01885_c), EC 2.7.7.15
   2-Trimethylaminoethylphosphonate + CTP ⇌ CMP-2-trimethylaminoethylphosphonate + PPi + H+  (cytosol)
   Genes: pit:PIN17_A0659
2. acetyl-CoA:demethylphosphinothricin N-acetyltransferase (rxn14043_c), EC 2.3.1.-, 2.3.1.183
   Demethylphosphinothricin + Acetyl-CoA ⇌ N-Adpt + CoA + H+  (cytosol)
   Genes: svc:STVA_27230

Penicillin and cephalosporin biosynthesis
1. Penicillin hydrolase (rxn07099_c), EC 3.5.2.6
   Penam + H2O ⇌ Penicilloic acid + H+  (cytosol)
   Genes: vdn:NCTC11831_01454

C5-Branched dibasic acid metabolism
1. cis-Aconitate carboxy-lyase (rxn01605_c), EC 4.1.1.6
   cis-Aconitate + H+ → Itaconate + CO2  (cytosol)
   Genes: frp:AX769_07395

Caprolactam degradation
1. epsilon-Caprolactone lactonohydrolase (rxn02663_c), EC 3.1.1.-, 3.1.1.17
   2-Oxepanone + H2O → 6-Hydroxyhexanoate + H+  (cytosol)
   Genes: lmoi:VV02_08280 or kphy:AOZ06_24390 or lmoi:VV02_16325

S-methyl-5'-thioadenosine degradation III
1. S-Methyl-5'-Thioadenosine Amidohydrolase (rxn16503_c), EC 3.5.4.31
   H2O + H+ + 5-Methylthioadenosine ⇌ 5'-Deoxy-5'-methylthioinosine + NH3  (cytosol)
   Genes: vdn:NCTC11831_01001 or barc:AOA65_0827

molybdenum cofactor biosynthesis
1. ATP:molybdopterin adenylyltransferase (rxn16574_c), EC 2.7.7.75
   Molybdopterin + ATP ⇌ 5'-O-{[({[(5aR,8R,9aR)-2-amino-4-oxo-6-sulfanyl-7-sulfido-3,5,5a,8,9a,10-hexahydro-4H-pyrano[3,2-g]pteridin-8-yl]methoxy}phosphinato)oxy]phosphinato}adenosine + PPi  (cytosol)
   Genes: toc:Toce_0276 or vdn:NCTC11831_01468
2. Adenylyl-Molybdopterin:Molybdate Molybdate Transferase (Amp-Forming) (rxn16583_c), EC 2.10.1.1
   Molybdate + H+ + 5'-O-{[({[(5aR,8R,9aR)-2-amino-4-oxo-6-sulfanyl-7-sulfido-3,5,5a,8,9a,10-hexahydro-4H-pyrano[3,2-g]pteridin-8-yl]methoxy}phosphinato)oxy]phosphinato}adenosine ⇌ Mo-molybdopterin + H2O + AMP  (cytosol)
   Genes: iva:Isova_2221 or stha:NCTC11429_03977 or vdn:NCTC11831_00525 or aai:AARI_04680 or lxl:KDY119_02433

Fatty acid elongation
1. Acetyl-Coa C-Acyltransferase, Putative / 3-Ketoacyl-Coa Thiolase, Putative (rxn19980_c), EC 2.3.1.16, 2.3.1.9
   Butyryl-CoA + Acetyl-CoA ⇌ 3-Oxohexanoyl-CoA + CoA  (cytosol)
   Genes: vdn:NCTC11831_01287

cyanate degradation
1. Carbonic acid hydro-lyase (rxn37640_c), EC 4.2.1.1
   H2CO3 + H+ ⇌ H2O + CO2  (cytosol)
   Genes: alg:AQULUS_11450 or vdn:NCTC11831_00510 or vdn:NCTC11831_00220 or mep:MPQ_0512 or mne:D174_11765

Biosynthesis of unsaturated fatty acids
1. rxn07573 (rxn07573_c), EC 1.1.1.-
   3-Oxostearoyl-CoA + NADPH + H+ ⇌ 3-Hydroxystearoyl-CoA + NADP  (cytosol)
   Genes: vdn:NCTC11831_01238

Arachidonic acid metabolism
1. Glutathione: 15-HPETE oxidoreductase (rxn04841_c), EC 1.11.1.9
   15(S)-HPETE + 2 GSH → 15(S)-HETE + H2O + Oxidized glutathione  (cytosol)
   Genes: vdn:NCTC11831_01876
2. Glutathione: 5-HPETE oxidoreductase (rxn04840_c), EC 1.11.1.9
   5(S)-HPETE + 2 GSH → 5-HETE + H2O + Oxidized glutathione  (cytosol)
   Genes: vdn:NCTC11831_01876

Insect hormone biosynthesis
1. rxn11532 (rxn11532_c)
   Farnesal ⇌ Farnesoic acid  (cytosol)
   Genes: vdn:NCTC11831_01493

Butirosin and neomycin biosynthesis
1. FMNH2:NAD+ oxidoreductase (rxn03974_c), EC 1.5.1.-, 1.5.1.29, 1.5.1.39
   NAD + FMNH2 ⇌ NADH + FMN + H+  (cytosol)
   Genes: sala:ESZ53_04855 or nin:NADRNF5_1431
2. FMN reductase (rxn13939_c), EC 1.5.1.-, 1.5.1.29, 1.5.1.38
   NADPH + FMN + H+ ⇌ NADP + FMNH2  (cytosol)
   Genes: sala:ESZ53_04855 or nin:NADRNF5_1431

Taurine and hypotaurine metabolism
1. Acetate Kinase (Ec:2.7.2.1) (rxn34299_c), EC 2.7.2.15
   ATP + Acetate ⇌ Acetylphosphate + ADP  (cytosol)
   Genes: vdn:NCTC11831_00645 or achr:C2U31_11105
2. Acetyl-Coa:Phosphate Acetyltransferase (rxn34298_c), EC 2.3.1.8
   Phosphate + Acetyl-CoA ⇌ CoA + Acetylphosphate  (cytosol)
   Genes: vdn:NCTC11831_01878 or rtg:NCTC13098_06494

Kdo transfer to lipid IVA III (Chlamydia)
1. Cmp-3-Deoxy-D-Manno-Oct-2-Ulosonate:(Kdo)2-Lipid Iva 3-Deoxy-D-Manno-Oct-2-Ulosonate Transferase [(2->8) Glycosidic Bond-Forming] (rxn16607_c), EC 2.4.99.14
   CMP-KDO + kdo2-lipid iva ⇌ Kdo3-lipid IVA + CMP + H+  (cytosol)
   Genes: vdn:NCTC11831_01401 or hhl:Halha_2401 or hor:Hore_18890

Benzoate degradation
1. 4-Carboxymuconolactone carboxy-lyase (rxn02483_c), EC 4.1.1.44
   4-Carboxymuconolactone + H+ → 3-oxoadipate-enol-lactone + CO2  (cytosol)
   Genes: vdn:NCTC11831_01940 or abaz:P795_8125
2. 4-oxalocrotonate tautomerase (rxn02788_c), EC 5.3.2.-, 5.3.2.6
   2-Hydroxymuconate ⇌ 4-Oxalocrotonate  (cytosol)
   Genes: vdn:NCTC11831_00840

citrate lyase activation
1. Atp:3'-Dephospho-Coa 5-Triphosphoribosyltransferase (rxn09320_c), EC 2.4.2.52, 2.7.8.25
   ATP + Dephospho-CoA ⇌ 2'-(5''-triphosphoribosyl)-3'-dephospho-CoA + Adenine  (cytosol)
   Genes: auh:AWM75_07060

Biosynthesis of ansamycins
1. R09851 (rxn16692_c)
   Proansamitocin ⇌ 19-Chloroproansamitocin  (cytosol)
   Genes: fra:Francci3_2065
2. 1-deoxy-1-imino-D-erythrose 4-phosphate synthase (rxn38499_c), EC 2.2.1.1
   Aminofructose 6-phosphate + ribose-5-phosphate ⇌ Iminoerythrose 4-phosphate + Sedoheptulose7-phosphate  (cytosol)
   Genes: vdn:NCTC11831_01146 or vdn:NCTC11831_01145

superpathway of seleno-compound metabolism
1. O3-Acetyl-L-serine acetate-lyase (adding hydrogen sulfide) (rxn35480_c), EC 2.5.1.47
   O-Acetyl-L-serine + Selenide ⇌ Acetate + Selenocysteine  (cytosol)
   Genes: vdn:NCTC11831_01718 or vdn:NCTC11831_00137

Butanoate metabolism
1. (S,S)-Butane-2,3-diol:NAD+ oxidoreductase (rxn01686_c), EC 1.1.1.76
   (S,S)-2,3-Butanediol + NAD ⇌ NADH + H+ + ACTN  (cytosol)
   Genes: nca:Noca_0078
2. Acetoin:NAD+ oxidoreductase (rxn01685_c), EC 1.1.1.-, 1.1.1.304, 1.1.1.5
   ACTN + NAD ⇌ DTYL + NADH + H+  (cytosol)
   Genes: nca:Noca_0078

Sphingolipid metabolism
1. Sulfatide sulfohydrolase (rxn06798_c), EC 3.1.6.1, 3.1.6.8
   Sulfatide + H2O ⇌ Cerebroside + Sulfate + H+  (cytosol)
   Genes: vir:X953_15095

Steroid hormone biosynthesis
1. Estrone 3-sulfate sulfohydrolase (rxn02798_c), EC 3.1.6.1, 3.1.6.2
   Estrone 3-sulfate + H2O → Estrone + Sulfate + H+  (cytosol)
   Genes: vir:X953_15095

pyruvate fermentation to acetate and lactate I
1. Pyruvate Dehydrogenase (rxn30418_c), EC 1.2.1.-, 1.2.1.M10, 1.2.4.1
   NAD + CoA + Pyruvate ⇌ NADH + CO2 + Acetyl-CoA  (cytosol)
   Genes: tpe:Tpen_1824

superpathway of cytosolic glycolysis (plants), pyruvate dehydrogenase and TCA cycle
1. 2-Oxoglutarate dehydrogenase complex (rxn17745_c), EC 1.2.1.M9, 1.2.4.2, 1.8.1.4
   NAD + CoA + 2-Oxoglutarate ⇌ NADH + CO2 + Succinyl-CoA  (cytosol)
   Genes: tpe:Tpen_1824

ribose phosphorylation
1. D-Ribose Pyranase (rxn11775_c), EC 5.-.-.-, 5.4.99.-, 5.4.99.62
   Ribose ⇌ beta-D-Ribofuranose  (cytosol)
   Genes: vdn:NCTC11831_00108

Zeatin biosynthesis
1. delta2-isopentenyl-diphosphate:tRNA isopentenyltransferase (rxn14073_c), EC 2.5.1.75
   tRNA + DMAPP ⇌ tRNA containing 6-isopentenyladenosine + PPi  (cytosol)
   Genes: vdn:NCTC11831_01072

glycerol degradation V
1. Phosphoenolpyruvate:glycerone phosphotransferase (rxn00745_c), EC 2.7.1.121
   Phosphoenolpyruvate + Glycerone → Pyruvate + Glycerone-phosphate  (cytosol)
   Genes: alf:CFBP5473_16445

Ether lipid metabolism
1. R07385 (rxn33140_c), EC 3.1.4.4
   Plasmenylethanolamine + H2O ⇌ Aminoethanol + 2-Acyl-1-(1-alkenyl)-sn-glycero-3-phosphate + H+  (cytosol)
   Genes: fsi:Flexsi_0525

enterobacterial common antigen biosynthesis
1. Udp-N-Acetyl-D-Glucosamine:Undecaprenyl-Phosphate N-Acetyl-D-Glucosamine Phosphotransferase (rxn08040_c), EC 2.7.8.33
   UDP-N-acetylglucosamine + Undecaprenylphosphate ⇌ Undecaprenyl diphospho N-acetyl-glucosamine + UMP  (cytosol)
   Genes: vdn:NCTC11831_01669

Xylene degradation
1. 2-Hydroxy-5-Methyl-Cis,Cis-Muconate 2-Oxo-5-Methyl-Cis-Muconate Isomerase (rxn03690_c), EC 5.3.2.-
   2-Hydroxy-5-methyl-cis,cis-muconate ⇌ 2-Oxo-5-methyl-cis-muconate  (cytosol)
   Genes: vdn:NCTC11831_00840
2. Propanal:Nad+ Oxidoreductase (Coa-Acylating) (rxn09944_c), EC 1.2.1.-, 1.2.1.87
   NAD + CoA + Propanal ⇌ NADH + H+ + Propionyl-CoA  (cytosol)
   Genes: vdn:NCTC11831_01740

Phenylpropanoid biosynthesis
1. S-Adenosyl-L-Methionine:Caffeoyl-Coa 3-O-Methyltransferase (rxn33703_c), EC 2.1.1.104
   5-Hydroxyferuloyl-CoA + S-Adenosyl-L-methionine ⇌ Sinapoyl-CoA + S-Adenosyl-homocysteine + H+  (cytosol)
   Genes: bce:BC4378

Tyrosine metabolism
1. 3-Fumarylpyruvate Fumarylhydrolase (rxn00801_c), EC 3.7.1.-, 3.7.1.20, 3.7.1.5
   3-Fumarylpyruvate + H2O → Pyruvate + H+ + Fumarate  (cytosol)
   Genes: aul:DCC27_007185
2. 3,4-Dihydroxyphenylglycolaldehyde Reductase (rxn38318_c), EC 1.1.1.1
   3,4-Dihydroxymandelaldehyde + NADH + H+ ⇌ 3,4-Dihydroxyphenylethyleneglycol + NAD  (cytosol)
   Genes: toc:Toce_0214

Styrene degradation
1. Acrylamidase (rxn38278_c), EC 3.5.1.4
   Acrylamide + H2O → Acrylate + NH3  (cytosol)
   Genes: lagg:B0E33_10030

Metabolism of xenobiotics by cytochrome P450
1. Trichloroethanol:NAD+ oxidoreductase (rxn32682_c), EC 1.1.1.1
   Chloral hydrate + NADH + H+ ⇌ Trichloroethanol + H2O + NAD  (cytosol)
   Genes: toc:Toce_0214

Naphthalene degradation
1. Alcohol:Nad+ Oxidoreductase (rxn31891_c), EC 1.1.1.1
   (2-Naphthyl)methanol + NAD ⇌ 2-Naphthaldehyde + NADH + H+  (cytosol)
   Genes: toc:Toce_0214
2. 1-Hydroxymethylnaphthalene:Nad+ Oxidoreductase (rxn04726_c), EC 1.1.1.1
   1-Naphthalenemethanol + NAD ⇌ 1-Naphthaldehyde + NADH + H+  (cytosol)
   Genes: toc:Toce_0214

Retinol metabolism
1. Retinol Dehydrogenase (rxn32074_c), EC 1.1.1.1, 1.1.1.105
   Retinol + NAD ⇌ Retinal + NADH + H+  (cytosol)
   Genes: toc:Toce_0214

superpathway of (Kdo)2-lipid A biosynthesis
1. D-Arabinose-5-Phosphate Aldose-Ketose-Isomerase (rxn32044_c), EC 5.3.1.13
   D-Ribulose5-phosphate ⇌ D-Arabinose5-phosphate  (cytosol)
   Genes: vdn:NCTC11831_01397

D-Arginine and D-ornithine metabolism
1. D-Arginine:2-oxoglutarate aminotransferase (rxn06281_c), EC 2.6.1.21
   D-Arginine + 2-Oxo acid ⇌ 2-Oxo-5-guanidinopentanoate + D-Amino acid  (cytosol)
   Genes: vdn:NCTC11831_00408
2. D-Ornithine:2-oxoglutarate aminotransferase (rxn06168_c), EC 2.6.1.21
   D-Ornithine + 2-Oxo acid ⇌ 2-Oxo-5-aminovalerate + D-Amino acid  (cytosol)
   Genes: vdn:NCTC11831_00408

Lysine degradation
1. D-Lysine:2-oxocarboxylate aminotransferase (rxn11968_c), EC 2.6.1.21
   D-Lysine + 2-Oxo acid ⇌ 2-Oxo-6-aminocaproate + D-Amino acid  (cytosol)
   Genes: vdn:NCTC11831_00408

N-Glycan biosynthesis
1. GDPmannose:dolichyl-phosphate O-beta-D-mannosyltransferase (rxn05918_c), EC 2.4.1.83
   Dolichyl phosphate + H+ + GDP-mannose ⇌ Dolichyl phosphate D-mannose + GDP  (cytosol)
   Genes: now:GBF35_17605

Steroid biosynthesis
1. (S)-2,3-Epoxysqualene mutase (cyclizing, cycloartenol-forming) (rxn02291_c), EC 5.4.99.8
   Squalene 2,3-oxide ⇌ Cycloartenol  (cytosol)

Inositol phosphate metabolism
1. CDPdiacylglycerol:myo-inositol 3-phosphatidyltransferase (rxn06046_c), EC 2.7.8.11
   L-Inositol + CDP-diacylglycerol ⇌ 1-Phosphatidyl-myo-inositol + CMP + H+  (cytosol)
2. 1-Phosphatidyl-D-myo-inositol inositolphosphohydrolase (rxn06362_c), EC 3.1.4.3, 4.6.1.13
   H2O + 1-Phosphatidyl-myo-inositol ⇌ H+ + Inositol 1-phosphate + 1,2-Diacyl-sn-glycerol  (cytosol)

pyridoxal 5'-phosphate biosynthesis II
1. Pyridoxal 5'-Phosphate Synthase (Glutamine Hydrolyzing) (rxn21635_c), EC 4.3.3.6
   L-Glutamine + ribose-5-phosphate + Glyceraldehyde3-phosphate → 3 H2O + Phosphate + Pyridoxal phosphate + L-Glutamate + H+  (cytosol)

fatty acids biosynthesis (yeast)
1. rxn46599_c
   2 NADPH + Acetyl-CoA + 4 H+ + Malonyl-CoA ⇌ Long-Chain-Acyl-CoAs + 2 NADP + CoA + CO2  (cytosol)

superpathway of coenzyme A biosynthesis III (mammals)
1. type III pantothenate kinase (rxn42076_c), EC 2.7.1.33
   ADP + H+ → ATP + PAN  (cytosol)

superpathway of histidine, purine, and pyrimidine biosynthesis
1. rxn46468_c, EC 2.1.3.2
   Phosphate + H+ → L-Aspartate + Carbamoylphosphate  (cytosol)

polyacyltrehalose biosynthesis
1. rxn47719_c
   6 NADPH + 6 H+ + 3 D-methylmalonyl-CoA + ACP + Long-Chain-Acyl-CoAs ⇌ 3 H2O + 6 NADP + 4 CoA + 3 CO2  (cytosol)

lovastatin biosynthesis
1. Acyl-Coa:Malonyl-Coa C-Acyltransferase (Decarboxylating, Oxoacyl- And Enoyl-Reducing, Thioester-Hydrolysing) (rxn07217_c), EC 2.3.1.161
   11 NADPH + S-Adenosyl-L-methionine + Acetyl-CoA + 18 H+ + 8 Malonyl-CoA → 6 H2O + 11 NADP + 9 CoA + 8 CO2 + S-Adenosyl-homocysteine + Dihydromonacolin L  (cytosol)

reactive oxygen species degradation
1. rxn48170_c, EC 1.11.1.9
   2 H2O → H2O2 + 2 GSH  (cytosol)

superpathway of fatty acid biosynthesis II (plant)
1. Trans Hexadecenoyl-[Acp] Reductase (rxn08392_c), EC 1.3.1.9
   NADH + H+ + (2E)-Hexadecenoyl-[acp] ⇌ NAD + Palmitoyl-ACP  (cytosol)

iron reduction and absorption
1. RXN-9458.ce (rxn25583_c)
   2 Fe2+ [extracellular] ⇌ 2 Fe2+ [cytosol]